Organism: Bos taurus
Category: Metabolic
Propagated by homology from PW041038

Description:
A triglyceride (TG, triacylglycerol, TAG, or triacylglyceride) is an ester derived from glycerol and three fatty acids. Triglycerides are the main constituents of body fat in humans and other animals, as well as vegetable fat. They are also present in the blood to enable the bidirectional transference of adipose fat and blood glucose from the liver, and are a major component of human skin oils. (Wikipedia) De novo biosynthesis of triglycerides is also known as the phosphatidic acid pathway, and it is mainly associated with the liver and adipose tissue. All membrane-localized enzymes are coloured dark green in the image. First, dihydroxyacetone phosphate (or glycerone phosphate) from glycolysis is used by the cytosolic enzyme glycerol-3-phosphate dehydrogenase [NAD(+)] to synthesize sn-glycerol 3-phosphate. Second, the mitochondrial outer membrane enzyme glycerol-3-phosphate acyltransferase esterifies an acyl-group to the sn-1 position of sn-glycerol 3-phosphate to form 1-acyl-sn-glycerol 3-phosphate (lysophosphatidic acid or LPA). The next three steps are localized to the endoplasmic reticulum membrane. The enzyme 1-acyl-sn-glycerol-3-phosphate acyltransferase converts LPA into phosphatidic acid (1,2-diacyl-sn-glycerol 3-phosphate) by esterifying an acyl-group to the sn-2 position of the glycerol backbone. Next, magnesium-dependent phosphatidate phosphatase catalyzes the conversion of phosphatidic acid into diacylglycerol. Last, the enzyme diacylglycerol O-acyltransferase synthesizes triacylglycerol from diacylglycerol and a fatty acyl-CoA.

Proteins:
Glycerol-3-phosphate dehydrogenase [NAD(+)], cytoplasmic (GPD1, Q5EA88)

Metabolites:
Coenzyme A; DG(i-20:0/21:0/0:0); Dihydroxyacetone phosphate; Glycerol 3-phosphate; Heneicosanoyl-CoA; Hydrogen Ion; Isoeicosanoyl-CoA; LysoPA(i-20:0/0:0); NAD; NADH; PA(i-20:0/21:0); Phosphate; Stearoyl-CoA; TG(i-20:0/21:0/18:0); Water

Reactions among these elements:
1. Dihydroxyacetone phosphate + NADH => Glycerol 3-phosphate + NAD; catalyst: Glycerol-3-phosphate dehydrogenase [NAD(+)], cytoplasmic (GPD1)
2. Isoeicosanoyl-CoA + Glycerol 3-phosphate => Coenzyme A + LysoPA(i-20:0/0:0); catalyst: Glycerol-3-phosphate acyltransferase (GNPAT)
3. LysoPA(i-20:0/0:0) + Heneicosanoyl-CoA => Coenzyme A + PA(i-20:0/21:0); catalyst: 1-Acyl-sn-glycerol-3-phosphate acyltransferase
4. PA(i-20:0/21:0) + Water => DG(i-20:0/21:0/0:0) + Phosphate; catalyst: Phosphatidate phosphatase
5. DG(i-20:0/21:0/0:0) + Stearoyl-CoA => TG(i-20:0/21:0/18:0) + Coenzyme A; catalyst: Diacylglycerol O-acyltransferase

Pathway: De Novo Triacylglycerol Biosynthesis TG(i-20:0/21:0/18:0) (PW165595)